Cardiolipin Biosynthesis CL(18:1(9Z)/18:0/20:3(11Z,14Z,17Z)/20:4(5Z,8Z,11Z,14Z)) (SMP0214512)

Organism: Homo sapiens
Category: Metabolic

Reactions among these elements
1. Dihydroxyacetone phosphate + NADH => Glycerol 3-phosphate + NAD; catalysed by Glycerol-3-phosphate dehydrogenase [NAD(+)], cytoplasmic (GPD1)
2. Oleoyl-CoA + Glycerol 3-phosphate => Coenzyme A + LysoPA(18:1(9Z)/0:0); catalysed by Glycerol-3-phosphate acyltransferase (GPAM), glycerol-3-phosphate acyltransferase
3. LysoPA(18:1(9Z)/0:0) + Stearoyl-CoA => PA(18:1(9Z)/18:0) + Coenzyme A; catalysed by 1-Acyl-sn-glycerol-3-phosphate acyltransferase epsilon (AGPAT5)
4. Cytidine triphosphate + PA(18:1(9Z)/18:0) => Pyrophosphate + CDP-DG(18:1(9Z)/18:0); catalysed by Phosphatidate cytidylyltransferase 2 (CDS2)
5. CDP-DG(18:1(9Z)/18:0) + Glycerol 3-phosphate => PGP(18:1(9Z)/18:0) + Cytidine monophosphate; catalysed by CDP-diacylglycerol--glycerol-3-phosphate 3-phosphatidyltransferase, mitochondrial (PGS1)

Proteins
Glycerol-3-phosphate dehydrogenase [NAD(+)], cytoplasmic (GPD1, P21695); 1-Acyl-sn-glycerol-3-phosphate acyltransferase epsilon (AGPAT5, Q9NUQ2); Phosphatidate cytidylyltransferase 2 (CDS2, O95674); CDP-diacylglycerol--glycerol-3-phosphate 3-phosphatidyltransferase, mitochondrial (PGS1, Q32NB8); Phosphatidylglycerophosphatase and protein-tyrosine phosphatase 1 (PTPMT1, Q8WUK0); Cardiolipin synthase (CRLS1, Q9UJA2); Glycerol-3-phosphate acyltransferase

Genes in the diagram
GPAM

Metabolites
CDP-DG(18:1(9Z)/18:0); Coenzyme A; Cytidine monophosphate; Cytidine triphosphate; Dihydroxyacetone phosphate; Glycerol 3-phosphate; Hydrogen Ion; LysoPA(18:1(9Z)/0:0); NAD; NADH; Oleoyl-CoA; PA(18:1(9Z)/18:0); PG(16:0/16:0); PGP(18:1(9Z)/18:0); Phosphate; Pyrophosphate; Stearoyl-CoA; Water

Description
Cardiolipin (CL) is an important component of the inner mitochondrial membrane where it constitutes about 20% of the total lipid composition. It is essential for the optimal function of numerous enzymes that are involved in mitochondrial energy metabolism (Wikipedia). Cardiolipin biosynthesis occurs mainly in the mitochondria, but there also exists an alternative synthesis route for CDP-diacylglycerol that takes place in the endoplasmic reticulum. This second route may supplement this pathway. All membrane-localized enzymes are coloured dark green in the image. First, dihydroxyacetone phosphate (or glycerone phosphate) from glycolysis is used by the cytosolic enzyme glycerol-3-phosphate dehydrogenase [NAD(+)] to synthesize sn-glycerol 3-phosphate. Second, the mitochondrial outer membrane enzyme glycerol-3-phosphate acyltransferase esterifies an acyl-group to the sn-1 position of sn-glycerol 3-phosphate to form 1-acyl-sn-glycerol 3-phosphate (lysophosphatidic acid or LPA). Third, the enzyme 1-acyl-sn-glycerol-3-phosphate acyltransferase converts LPA into phosphatidic acid (PA or 1,2-diacyl-sn-glycerol 3-phosphate) by esterifying an acyl-group to the sn-2 position of the glycerol backbone. PA is then transferred to the inner mitochondrial membrane to continue cardiolipin synthesis. Fourth, magnesium-dependent phosphatidate cytidylyltransferase catalyzes the conversion of PA into CDP-diacylglycerol. Fifth, CDP-diacylglycerol--glycerol-3-phosphate 3-phosphatidyltransferase synthesizes phosphatidylglycerophosphate (PGP). Sixth, phosphatidylglycerophosphatase and protein-tyrosine phosphatase dephosphorylates PGP to form phosphatidylglycerol (PG). Last, cardiolipin synthase catalyzes the synthesis of cardiolipin by transferring a phosphatidyl group from a second CDP-diacylglycerol to PG. It requires a divalent metal cation cofactor.

References
PMID 16678169, PMID 21173190, PMID 22409430, PMID 16460752, PMID 24549054, PMID 7772607, PMID 14702039, PMID 17974005